# Cardiolipin Biosynthesis CL(i-13:0/18:2(9Z,11Z)/i-20:0/i-18:0) (SMP0055202, PW056110)

Organism: Homo sapiens
Category: Disease

## Steps
1. NADH + Dihydroxyacetone phosphate + Hydrogen Ion => NAD + Glycerol 3-phosphate; catalyst: Glycerol-3-phosphate dehydrogenase [NAD(+)], cytoplasmic (GPD1)
2. Isotridecanoyl-CoA + Glycerol 3-phosphate => Coenzyme A + LPA(i-13:0/0:0); catalyst: Glycerol-3-phosphate acyltransferase 1, mitochondrial (GPAM)
3. LPA(i-13:0/0:0) + (9Z,11Z)-Octadecadienoyl-CoA => PA(i-13:0/18:2(9Z,11Z)) + Coenzyme A; catalyst: 1-acyl-sn-glycerol-3-phosphate acyltransferase epsilon (AGPAT5)
4. PA(i-13:0/18:2(9Z,11Z)) + Cytidine triphosphate => CDP-DG(i-13:0/18:2(9Z,11Z)) + Pyrophosphate; catalyst: Phosphatidate cytidylyltransferase 2 (CDS2); EC 2.7.7.41
5. CDP-DG(i-13:0/18:2(9Z,11Z)) + Glycerol 3-phosphate => Cytidine monophosphate + PGP(i-13:0/18:2(9Z,11Z)); catalyst: CDP-diacylglycerol--glycerol-3-phosphate 3-phosphatidyltransferase, mitochondrial (PGS1); EC 2.7.8.5
6. Water + PGP(i-13:0/18:2(9Z,11Z)) => PG(i-13:0/18:2(9Z,11Z)) + Phosphate; catalyst: Phosphatidylglycerophosphatase and protein-tyrosine phosphatase 1 (PTPMT1)
7. CDP-DG(i-20:0/i-18:0) + PG(i-13:0/18:2(9Z,11Z)) => Cytidine monophosphate + CL(i-13:0/18:2(9Z,11Z)/i-20:0/i-18:0); catalyst: Cardiolipin synthase (CRLS1)

## Linked pathways
Glycolysis via Dihydroxyacetone phosphate

## Proteins
Phosphatidate cytidylyltransferase 2 (CDS2, O95674); Cardiolipin synthase (CRLS1, Q9UJA2); CDP-diacylglycerol--glycerol-3-phosphate 3-phosphatidyltransferase, mitochondrial (PGS1, Q32NB8); Glycerol-3-phosphate acyltransferase 1, mitochondrial (GPAM, Q9HCL2); Glycerol-3-phosphate dehydrogenase [NAD(+)], cytoplasmic (GPD1, P21695); Phosphatidylglycerophosphatase and protein-tyrosine phosphatase 1 (PTPMT1, Q8WUK0); 1-acyl-sn-glycerol-3-phosphate acyltransferase epsilon (AGPAT5, Q9NUQ2)

## Metabolites
(9Z,11Z)-Octadecadienoyl-CoA; CDP-DG(i-13:0/18:2(9Z,11Z)); CDP-DG(i-20:0/i-18:0); CL(i-13:0/18:2(9Z,11Z)/i-20:0/i-18:0); Coenzyme A; Cytidine monophosphate; Cytidine triphosphate; Dihydroxyacetone phosphate; Glycerol 3-phosphate; Hydrogen Ion; Isotridecanoyl-CoA; LPA(i-13:0/0:0); NAD; NADH; PA(i-13:0/18:2(9Z,11Z)); PG(i-13:0/18:2(9Z,11Z)); PGP(i-13:0/18:2(9Z,11Z)); Phosphate; Pyrophosphate; Water

## Description
Cardiolipin (CL) is an important component of the inner mitochondrial membrane where it constitutes about 20% of the total lipid composition. It is essential for the optimal function of numerous enzymes that are involved in mitochondrial energy metabolism. (Wikipedia) Cardiolipin biosynthesis occurs mainly in the mitochondria, but there also exists an alternative synthesis route for CDP-diacylglycerol that takes place in the endoplasmic reticulum. This second route may supplement this pathway. All membrane-localized enzymes are coloured dark green in the image. First, dihydroxyacetone phosphate (or glycerone phosphate) from glycolysis is used by the cytosolic enzyme glycerol-3-phosphate dehydrogenase [NAD(+)] to synthesize sn-glycerol 3-phosphate. Second, the mitochondrial outer membrane enzyme glycerol-3-phosphate acyltransferase esterifies an acyl-group to the sn-1 position of sn-glycerol 3-phosphate to form 1-acyl-sn-glycerol 3-phosphate (lysophosphatidic acid or LPA). Third, the enzyme 1-acyl-sn-glycerol-3-phosphate acyltransferase converts LPA into phosphatidic acid (PA or 1,2-diacyl-sn-glycerol 3-phosphate) by esterifying an acyl-group to the sn-2 position of the glycerol backbone. PA is then transferred to the inner mitochondrial membrane to continue cardiolipin synthesis. Fourth, magnesium-dependent phosphatidate cytidylyltransferase catalyzes the conversion of PA into CDP-diacylglycerol. Fifth, CDP-diacylglycerol--glycerol-3-phosphate 3-phosphatidyltransferase synthesizes phosphatidylglycerophosphate (PGP). Sixth, phosphatidylglycerophosphatase and protein-tyrosine phosphatase dephosphorylates PGP to form phosphatidylglycerol (PG). Last, cardiolipin synthase catalyzes the synthesis of cardiolipin by transferring a phosphatidyl group from a second CDP-diacylglycerol to PG. It requires a divalent metal cation cofactor. Newly synthesized cardiolipins undergo remodeling, a process carried out by the enzyme tafazzin. A mutated tafazzin gene disrupts this post-synthetic remodeling and causes Barth syndrome (BTHS), an X-linked human disease (PMID: 16973164). BTHS patients seem to lack acyl specificity and consequently, many potential cardiolipin species can exist (PMID: 16226238).

## References
PMID 16678169, PMID 21173190, PMID 22409430, PMID 18238778, PMID 16460752, PMID 24549054, PMID 7772607, PMID 14702039, PMID 17974005